SRR9275136.asm1 (Gibbons-Lab/2021_microbiome_course_data): Transport, Inner Membrane (part 2 of 2)
Organism: an organism or community that the file does not name
202 reactions and 104 genes.
The model file names no subsystems; reactions are grouped by the subsystem or pathway that their identifiers have in BiGG, VMH, KEGG or MetaCyc, so a group may be only a fragment of its pathway.

101. Phosphatidate transport via ABC system (n-C12:0, periplasm)
   ATP [cytosol] + H2O [cytosol] + 1,2-didodecanoyl-sn-glycerol 3-phosphate [cytosol] => ADP [cytosol] + H+ [cytosol] + 1,2-didodecanoyl-sn-glycerol 3-phosphate [periplasm] + Phosphate [cytosol]
   Genes: k141_22_47

102. Phosphatidate transport via ABC system (n-C14:0, periplasm)
   ATP [cytosol] + H2O [cytosol] + 1,2-ditetradecanoyl-sn-glycerol 3-phosphate [cytosol] => ADP [cytosol] + H+ [cytosol] + 1,2-ditetradecanoyl-sn-glycerol 3-phosphate [periplasm] + Phosphate [cytosol]
   Genes: k141_22_47

103. Phosphatidate transport via ABC system (n-C14:1, periplasm)
   ATP [cytosol] + H2O [cytosol] + 1,2-ditetradec-7-enoyl-sn-glycerol 3-phosphate [cytosol] => ADP [cytosol] + H+ [cytosol] + 1,2-ditetradec-7-enoyl-sn-glycerol 3-phosphate [periplasm] + Phosphate [cytosol]
   Genes: k141_22_47

104. Phosphatidate transport via ABC system (n-C16:0, periplasm)
   ATP [cytosol] + H2O [cytosol] + 1,2-dihexadecanoyl-sn-glycerol 3-phosphate [cytosol] => ADP [cytosol] + H+ [cytosol] + 1,2-dihexadecanoyl-sn-glycerol 3-phosphate [periplasm] + Phosphate [cytosol]
   Genes: k141_22_47

105. Phosphatidate transport via ABC system (n-C16:1, periplasm)
   ATP [cytosol] + H2O [cytosol] + 1,2-dihexadec-9-enoyl-sn-glycerol 3-phosphate [cytosol] => ADP [cytosol] + H+ [cytosol] + 1,2-dihexadec-9-enoyl-sn-glycerol 3-phosphate [periplasm] + Phosphate [cytosol]
   Genes: k141_22_47

106. Phosphatidate transport via ABC system (n-C18:0, periplasm)
   ATP [cytosol] + H2O [cytosol] + 1,2-dioctadecanoyl-sn-glycerol 3-phosphate [cytosol] => ADP [cytosol] + H+ [cytosol] + 1,2-dioctadecanoyl-sn-glycerol 3-phosphate [periplasm] + Phosphate [cytosol]
   Genes: k141_22_47

107. Phosphatidate transport via ABC system (n-C18:1, periplasm)
   ATP [cytosol] + H2O [cytosol] + 1,2-dioctadec-11-enoyl-sn-glycerol 3-phosphate [cytosol] => ADP [cytosol] + H+ [cytosol] + 1,2-dioctadec-11-enoyl-sn-glycerol 3-phosphate [periplasm] + Phosphate [cytosol]
   Genes: k141_22_47

108. Phenylacetic acid transport via sodium symport MSF
   Sodium [periplasm] + Phenylacetic acid [periplasm] <=> Sodium [cytosol] + Phenylacetic acid [cytosol]

109. Phosphatidylethanolamine transport via ABC system (n-C12:0, periplasm)
   ATP [cytosol] + H2O [cytosol] + Phosphatidylethanolamine (didodecanoyl, n-C12:0) [cytosol] => ADP [cytosol] + H+ [cytosol] + Phosphatidylethanolamine (didodecanoyl, n-C12:0) [periplasm] + Phosphate [cytosol]
   Genes: k141_22_47

110. Phosphatidylethanolamine transport via ABC system (n-C14:0, periplasm)
   ATP [cytosol] + H2O [cytosol] + Phosphatidylethanolamine (ditetradecanoyl, n-C14:0) [cytosol] => ADP [cytosol] + H+ [cytosol] + Phosphatidylethanolamine (ditetradecanoyl, n-C14:0) [periplasm] + Phosphate [cytosol]
   Genes: k141_22_47

111. Phosphatidylethanolamine transport via ABC system (n-C14:1, periplasm)
   ATP [cytosol] + H2O [cytosol] + Phosphatidylethanolamine (ditetradec-7-enoyl, n-C14:1) [cytosol] => ADP [cytosol] + H+ [cytosol] + Phosphatidylethanolamine (ditetradec-7-enoyl, n-C14:1) [periplasm] + Phosphate [cytosol]
   Genes: k141_22_47

112. Phosphatidylethanolamine transport via ABC system (n-C16:0, periplasm)
   ATP [cytosol] + H2O [cytosol] + Phosphatidylethanolamine (dihexadecanoyl, n-C16:0) [cytosol] => ADP [cytosol] + H+ [cytosol] + Phosphatidylethanolamine (dihexadecanoyl, n-C16:0) [periplasm] + Phosphate [cytosol]
   Genes: k141_22_47

113. Phosphatidylethanolamine transport via ABC system (n-C16:1, periplasm)
   ATP [cytosol] + H2O [cytosol] + Phosphatidylethanolamine (dihexadec-9enoyl, n-C16:1) [cytosol] => ADP [cytosol] + H+ [cytosol] + Phosphatidylethanolamine (dihexadec-9enoyl, n-C16:1) [periplasm] + Phosphate [cytosol]
   Genes: k141_22_47

114. Phosphatidylethanolamine transport via ABC system (n-C18:0, periplasm)
   ATP [cytosol] + H2O [cytosol] + Phosphatidylethanolamine (dioctadecanoyl, n-C18:0) [cytosol] => ADP [cytosol] + H+ [cytosol] + Phosphatidylethanolamine (dioctadecanoyl, n-C18:0) [periplasm] + Phosphate [cytosol]
   Genes: k141_22_47

115. Phosphatidylethanolamine transport via ABC system (n-C18:1, periplasm)
   ATP [cytosol] + H2O [cytosol] + Phosphatidylethanolamine (dioctadec-11-enoyl, n-C18:1) [cytosol] => ADP [cytosol] + H+ [cytosol] + Phosphatidylethanolamine (dioctadec-11-enoyl, n-C18:1) [periplasm] + Phosphate [cytosol]
   Genes: k141_22_47

116. Phosphatidylglycerol transport via ABC system (n-C12:0, periplasm)
   ATP [cytosol] + H2O [cytosol] + Phosphatidylglycerol (didodecanoyl, n-C12:0) [cytosol] => ADP [cytosol] + H+ [cytosol] + Phosphatidylglycerol (didodecanoyl, n-C12:0) [periplasm] + Phosphate [cytosol]
   Genes: k141_22_47

117. Phosphatidylglycerol transport via ABC system (n-C14:0, periplasm)
   ATP [cytosol] + H2O [cytosol] + Phosphatidylglycerol (ditetradecanoyl, n-C14:0) [cytosol] => ADP [cytosol] + H+ [cytosol] + Phosphatidylglycerol (ditetradecanoyl, n-C14:0) [periplasm] + Phosphate [cytosol]
   Genes: k141_22_47

118. Phosphatidylglycerol transport via ABC system (n-C14:1, periplasm)
   ATP [cytosol] + H2O [cytosol] + Phosphatidylglycerol (ditetradec-7-enoyl, n-C14:1) [cytosol] => ADP [cytosol] + H+ [cytosol] + Phosphatidylglycerol (ditetradec-7-enoyl, n-C14:1) [periplasm] + Phosphate [cytosol]
   Genes: k141_22_47

119. Phosphatidylglycerol transport via ABC system (n-C16:0, periplasm)
   ATP [cytosol] + H2O [cytosol] + Phosphatidylglycerol (dihexadecanoyl, n-C16:0) [cytosol] => ADP [cytosol] + H+ [cytosol] + Phosphatidylglycerol (dihexadecanoyl, n-C16:0) [periplasm] + Phosphate [cytosol]
   Genes: k141_22_47

120. Phosphatidylglycerol transport via ABC system (n-C16:1, periplasm)
   ATP [cytosol] + H2O [cytosol] + Phosphatidylglycerol (dihexadec-9-enoyl, n-C16:1) [cytosol] => ADP [cytosol] + H+ [cytosol] + Phosphatidylglycerol (dihexadec-9-enoyl, n-C16:1) [periplasm] + Phosphate [cytosol]
   Genes: k141_22_47

121. Phosphatidylglycerol transport via ABC system (n-C18:0, periplasm)
   ATP [cytosol] + H2O [cytosol] + Phosphatidylglycerol (dioctadecanoyl, n-C18:0) [cytosol] => ADP [cytosol] + H+ [cytosol] + Phosphatidylglycerol (dioctadecanoyl, n-C18:0) [periplasm] + Phosphate [cytosol]
   Genes: k141_22_47

122. Phosphatidylglycerol transport via ABC system (n-C18:1, periplasm)
   ATP [cytosol] + H2O [cytosol] + Phosphatidylglycerol (dioctadec-11-enoyl, n-C18:1) [cytosol] => ADP [cytosol] + H+ [cytosol] + Phosphatidylglycerol (dioctadec-11-enoyl, n-C18:1) [periplasm] + Phosphate [cytosol]
   Genes: k141_22_47

123. Phosphatidylglycerophosphate transport via ABC system (n-C12:0, periplasm)
   ATP [cytosol] + H2O [cytosol] + Phosphatidylglycerophosphate (didodecanoyl, n-C12:0) [cytosol] => ADP [cytosol] + H+ [cytosol] + Phosphatidylglycerophosphate (didodecanoyl, n-C12:0) [periplasm] + Phosphate [cytosol]
   Genes: k141_22_47

124. Phosphatidylglycerophosphate transport via ABC system (n-C14:0, periplasm)
   ATP [cytosol] + H2O [cytosol] + Phosphatidylglycerophosphate (ditetradecanoyl, n-C14:0) [cytosol] => ADP [cytosol] + H+ [cytosol] + Phosphatidylglycerophosphate (ditetradecanoyl, n-C14:0) [periplasm] + Phosphate [cytosol]
   Genes: k141_22_47

125. Phosphatidylglycerophosphate transport via ABC system (n-C14:1, periplasm)
   ATP [cytosol] + H2O [cytosol] + Phosphatidylglycerophosphate (ditetradec-7-enoyl, n-C14:1) [cytosol] => ADP [cytosol] + H+ [cytosol] + Phosphatidylglycerophosphate (ditetradec-7-enoyl, n-C14:1) [periplasm] + Phosphate [cytosol]
   Genes: k141_22_47

126. Phosphatidylglycerophosphate transport via ABC system (n-C16:0, periplasm)
   ATP [cytosol] + H2O [cytosol] + Phosphatidylglycerophosphate (dihexadecanoyl, n-C16:0) [cytosol] => ADP [cytosol] + H+ [cytosol] + Phosphatidylglycerophosphate (dihexadecanoyl, n-C16:0) [periplasm] + Phosphate [cytosol]
   Genes: k141_22_47

127. Phosphatidylglycerophosphate transport via ABC system (n-C16:1, periplasm)
   ATP [cytosol] + H2O [cytosol] + Phosphatidylglycerophosphate (dihexadec-9-enoyl, n-C16:1) [cytosol] => ADP [cytosol] + H+ [cytosol] + Phosphatidylglycerophosphate (dihexadec-9-enoyl, n-C16:1) [periplasm] + Phosphate [cytosol]
   Genes: k141_22_47

128. Phosphatidylglycerophosphate transport via ABC system (n-C18:0, periplasm)
   ATP [cytosol] + H2O [cytosol] + Phosphatidylglycerophosphate (dioctadecanoyl, n-C18:0) [cytosol] => ADP [cytosol] + H+ [cytosol] + Phosphatidylglycerophosphate (dioctadecanoyl, n-C18:0) [periplasm] + Phosphate [cytosol]
   Genes: k141_22_47

129. Phosphatidylglycerophosphate transport via ABC system (n-C18:1, periplasm)
   ATP [cytosol] + H2O [cytosol] + Phosphatidylglycerophosphate (dioctadec-11-enoyl, n-C18:1) [cytosol] => ADP [cytosol] + H+ [cytosol] + Phosphatidylglycerophosphate (dioctadec-11-enoyl, n-C18:1) [periplasm] + Phosphate [cytosol]
   Genes: k141_22_47

130. Na+/Propionate symporter (periplasm)
   Sodium [periplasm] + Propionate (n-C3:0) [periplasm] => Sodium [cytosol] + Propionate (n-C3:0) [cytosol]
   Genes: k141_46_36

131. L-proline transport via ABC system (periplasm)
   ATP [cytosol] + H2O [cytosol] + L-Proline [periplasm] => ADP [cytosol] + H+ [cytosol] + Phosphate [cytosol] + L-Proline [cytosol]
   Genes: k141_22_7 or k141_47_276 or (k141_47_270 and k141_47_346 and k141_47_348) or (k141_46_78 and k141_46_79 and k141_46_80 and k141_46_81 and k141_47_194)

132. L-proline reversible transport via proton symport (periplasm)
   H+ [periplasm] + L-Proline [periplasm] => H+ [cytosol] + L-Proline [cytosol]
   Genes: k141_46_93

133. Na+/Proline-L symporter (periplasm)
   Sodium [periplasm] + L-Proline [periplasm] => Sodium [cytosol] + L-Proline [cytosol]
   Genes: k141_46_36

134. Putrescine transport via ABC system (periplasm), EC 3.6.3.31
   ATP [cytosol] + H2O [cytosol] + Putrescine [periplasm] => ADP [cytosol] + H+ [cytosol] + Phosphate [cytosol] + Putrescine [cytosol]
   Genes: k141_23_25 or k141_28_65 or k141_36_151 or k141_41_101 or k141_47_219 or k141_47_249 or k141_47_458 or k141_47_544

135. Putrescine transport in via proton symport
   H+ [periplasm] + Putrescine [periplasm] => H+ [cytosol] + Putrescine [cytosol]
   Genes: k141_47_259

136. Quinate transport (periplasm)
   Quinate [periplasm] <=> Quinate [cytosol]

137. Quinateproton symport transport
   H+ [periplasm] + Quinate [periplasm] => H+ [cytosol] + Quinate [cytosol]
   Genes: k141_46_89

138. R 3 Hydroxy acid transport diffusion C101   periplasm
   3 Hydroxy 4Z decenic acid [periplasm] <=> 3 Hydroxy 4Z decenic acid [cytosol]

139. R 3 Hydroxy acid transport diffusion C140   periplasm
   3 Hydroxytetradecanoic acid [periplasm] <=> 3 Hydroxytetradecanoic acid [cytosol]

140. R 3 Hydroxy acid transport diffusion C80   periplasm
   3 hydroxyoctanoic acid [periplasm] <=> 3 hydroxyoctanoic acid [cytosol]

141. D-ribose transport via ABC system (periplasm), EC 3.6.3.17
   ATP [cytosol] + H2O [cytosol] + D-Ribose [periplasm] => ADP [cytosol] + H+ [cytosol] + Phosphate [cytosol] + D-Ribose [cytosol]
   Genes: k141_47_357 or (k141_28_78 and k141_47_358) or (k141_47_357 and k141_47_359) or (k141_47_356 and k141_47_357 and k141_47_358) or (k141_47_356 and k141_47_357 and k141_47_359) or (k141_47_356 and k141_47_358 and k141_47_359) or (k141_47_356 and k141_47_357 and k141_47_358 and k141_47_359)

142. Salmochelin S4 transport via ABC system periplasm
   ATP [cytosol] + H2O [cytosol] + Salmochelin-S4 [cytosol] => ADP [cytosol] + H+ [cytosol] + Phosphate [cytosol] + Salmochelin-S4 [periplasm]
   Genes: k141_22_46

143. L-serine via sodium symport (periplasm)
   Sodium [periplasm] + L-Serine [periplasm] => Sodium [cytosol] + L-Serine [cytosol]
   Genes: k141_47_238

144. Shikimate transport in via proton symport (periplasm)
   H+ [periplasm] + Shikimate [periplasm] => H+ [cytosol] + Shikimate [cytosol]
   Genes: k141_46_89

145. Sulfite transport via ABC system (periplasm)
   ATP [cytosol] + H2O [cytosol] + Sulfite [periplasm] => ADP [cytosol] + H+ [cytosol] + Phosphate [cytosol] + Sulfite [cytosol]
   Genes: k141_47_377 or (k141_22_15 and k141_36_151)

146. Sucrose transport via PEP:Pyr  (periplasm)
   Phosphoenolpyruvate [cytosol] + Sucrose [periplasm] => Pyruvate [cytosol] + Sucrose 6-phosphate [cytosol]
   Genes: k141_46_182

147. L-threonine transport via ABC system (periplasm)
   ATP [cytosol] + H2O [cytosol] + L-Threonine [periplasm] => ADP [cytosol] + H+ [cytosol] + Phosphate [cytosol] + L-Threonine [cytosol]
   Genes: k141_47_195 and k141_47_196 and k141_47_197 and k141_47_198

148. L-threonine  via sodium symport (periplasm)
   Sodium [periplasm] + L-Threonine [periplasm] => Sodium [cytosol] + L-Threonine [cytosol]
   Genes: k141_47_238

149. Trinitrotoluene transport via diffusion  periplasm to cytosol  irreversible
   2 4 6 Trinitrotoluene [periplasm] => 2 4 6 Trinitrotoluene [cytosol]

150. Trehalose transport via PEP:Pyr PTS (periplasm), EC 2.7.1.69
   Phosphoenolpyruvate [cytosol] + Trehalose [periplasm] => Pyruvate [cytosol] + Alpha,alpha'-Trehalose 6-phosphate [cytosol]
   Genes: k141_46_182 or k141_47_113

151. UHBZ1t LPAREN pp RPAREN
   4-Hydroxybenzoate [periplasm] + H+ [periplasm] => 4-Hydroxybenzoate [cytosol] + H+ [cytosol]
   Genes: k141_36_99

152. Uric acid transporter
   H+ [periplasm] + Urate [periplasm] => H+ [cytosol] + Urate [cytosol]
   Genes: k141_47_539

153. Uracil transport in via proton symport (periplasm)
   H+ [periplasm] + Uracil [periplasm] => H+ [cytosol] + Uracil [cytosol]
   Genes: k141_47_407 or k141_47_539

154. Urea transport via facilitate diffusion (periplasm)
   Urea [periplasm] <=> Urea [cytosol]
   Genes: k141_41_85

155. L-valine transport via ABC system (periplasm)
   ATP [cytosol] + H2O [cytosol] + L-Valine [periplasm] => ADP [cytosol] + H+ [cytosol] + Phosphate [cytosol] + L-Valine [cytosol]
   Genes: (k141_47_270 and k141_47_346 and k141_47_348) or (k141_47_195 and k141_47_196 and k141_47_197 and k141_47_198)

156. Xanthine transport in via proton symport (periplasm)
   H+ [periplasm] + Xanthine [periplasm] => H+ [cytosol] + Xanthine [cytosol]
   Genes: k141_47_407 or k141_47_539

157. Xanthine reversible transport (periplasm)
   Xanthine [periplasm] <=> Xanthine [cytosol]

158. D-xylose transport via ABC system (periplasm)
   ATP [cytosol] + H2O [cytosol] + D-Xylose [periplasm] => ADP [cytosol] + H+ [cytosol] + Phosphate [cytosol] + D-Xylose [cytosol]
   Genes: k141_47_358 or (k141_28_78 and k141_47_358)

159. D-xylose transport in via proton symport (periplasm)
   H+ [periplasm] + D-Xylose [periplasm] => H+ [cytosol] + D-Xylose [cytosol]
   Genes: k141_22_44 or k141_36_236

160. Autoinducer-2 ABC transporter
   ATP [cytosol] + H2O [cytosol] + (2R,4S)-2-methyl-2,3,3,4-tetrahydroxytetrahydrofuran [periplasm] => ADP [cytosol] + H+ [cytosol] + (2R,4S)-2-methyl-2,3,3,4-tetrahydroxytetrahydrofuran [cytosol] + Phosphate [cytosol]
   Genes: k141_46_81 and k141_47_359

161. Quorum signal AI-2 exporter
   (2R,4S)-2-methyl-2,3,3,4-tetrahydroxytetrahydrofuran [cytosol] => (2R,4S)-2-methyl-2,3,3,4-tetrahydroxytetrahydrofuran [periplasm]

162. L-arabinose transport via ABC system (periplasm), EC 3.6.3.17
   L-Arabinose [periplasm] + ATP [cytosol] + H2O [cytosol] => ADP [cytosol] + L-Arabinose [cytosol] + H+ [cytosol] + Phosphate [cytosol]
   Genes: k141_47_357

163. L-arabinose transport via proton antiport (periplasm)
   L-Arabinose [cytosol] + H+ [periplasm] => L-Arabinose [periplasm] + H+ [cytosol]
   Genes: k141_36_157 or k141_47_360

164. L-arabinose transport via proton symport (periplasm)
   L-Arabinose [periplasm] + H+ [periplasm] => L-Arabinose [cytosol] + H+ [cytosol]
   Genes: k141_22_44

165. Cadmium (Cd+2) transport out via proton antiport (periplasm)
   Cadmium [cytosol] + H+ [periplasm] + Potassium [periplasm] => Cadmium [periplasm] + H+ [cytosol] + Potassium [cytosol]
   Genes: k141_36_144

166. Ammonium transport out via K+ antiport (periplasm)
   Potassium [cytosol] + Ammonium [periplasm] => Potassium [periplasm] + Ammonium [cytosol]
   Genes: k141_46_133

167. Cobalt transport out via proton antiporter (periplasm)
   Co2+ [cytosol] + H+ [periplasm] + Potassium [periplasm] => Co2+ [periplasm] + H+ [cytosol] + Potassium [cytosol]
   Genes: k141_36_144

168. Nickel transport out via antiport (periplasm)
   H+ [periplasm] + Potassium [periplasm] + Nickel [cytosol] => H+ [cytosol] + Potassium [cytosol] + Nickel [periplasm]
   Genes: k141_36_144

169. Zinc transport out via antiport (periplasm)
   H+ [periplasm] + Potassium [periplasm] + Zinc [cytosol] => H+ [cytosol] + Potassium [cytosol] + Zinc [periplasm]
   Genes: k141_36_144

170. Choline transport via ABC system (periplasm)
   ATP [cytosol] + Choline [periplasm] + H2O [cytosol] => ADP [cytosol] + Choline [cytosol] + H+ [cytosol] + Phosphate [cytosol]
   Genes: k141_47_219 or k141_47_604

171. Choline transport via proton antiport (periplasm)
   Choline [cytosol] + H+ [periplasm] => Choline [periplasm] + H+ [cytosol]

172. D-carnitine transport via ABC system (periplasm)
   ATP [cytosol] + D-Carnitine [periplasm] + H2O [cytosol] => ADP [cytosol] + D-Carnitine [cytosol] + H+ [cytosol] + Phosphate [cytosol]
   Genes: k141_22_7

173. L-carnitine/D-carnitine antiporter (periplasm)
   D-Carnitine [cytosol] + L-Carnitine [periplasm] => D-Carnitine [periplasm] + L-Carnitine [cytosol]

174. Chromate transport via ABC system (periplasm)
   ATP [cytosol] + Chromate [periplasm] + H2O [cytosol] => ADP [cytosol] + Chromate [cytosol] + H+ [cytosol] + Phosphate [cytosol]
   Genes: k141_47_377 or (k141_22_15 and k141_36_151)

175. Chromate transport out via proton antiport (cytoplasm to periplasm)
   Chromate [cytosol] + H+ [periplasm] => Chromate [periplasm] + H+ [cytosol]

176. L-cysteine export via ABC system (cytoplasm to periplasm), EC 3.6.3.21
   ATP [cytosol] + L-Cysteine [cytosol] + H2O [cytosol] => ADP [cytosol] + L-Cysteine [periplasm] + H+ [cytosol] + Phosphate [cytosol]
   Genes: k141_41_27 or k141_46_112 or (k141_41_27 and k141_43_1) or (k141_41_27 and k141_46_112)

177. L-cysteine uptake via ABC system (periplasm), EC 3.6.3.21
   ATP [cytosol] + L-Cysteine [periplasm] + H2O [cytosol] => ADP [cytosol] + L-Cysteine [cytosol] + H+ [cytosol] + Phosphate [cytosol]
   Genes: (k141_47_271 and k141_47_344) or (k141_47_271 and k141_47_272 and k141_47_344)

178. D-arabinose transport via ABC system (periplasm)
   D Arabinose [periplasm] + ATP [cytosol] + H2O [cytosol] => ADP [cytosol] + D Arabinose [cytosol] + H+ [cytosol] + Phosphate [cytosol]
   Genes: k141_47_357

179. D-arabinose transport via proton antiport (periplasm)
   D Arabinose [cytosol] + H+ [periplasm] => D Arabinose [periplasm] + H+ [cytosol]

180. D-arabinose transport via proton symport (periplasm)
   D Arabinose [periplasm] + H+ [periplasm] => D Arabinose [cytosol] + H+ [cytosol]
   Genes: k141_22_44

181. Glycine betaine transport via ABC system (periplasm)
   ATP [cytosol] + Glycine betaine [periplasm] + H2O [cytosol] => ADP [cytosol] + Glycine betaine [cytosol] + H+ [cytosol] + Phosphate [cytosol]
   Genes: k141_47_219 or k141_47_246 or k141_47_604

182. Glycine betaine transport via proton antiport (periplasm)
   Glycine betaine [cytosol] + H+ [periplasm] => Glycine betaine [periplasm] + H+ [cytosol]

183. Glycine transport in via proton symport (periplasm)
   Glycine [periplasm] + H+ [periplasm] => Glycine [cytosol] + H+ [cytosol]
   Genes: k141_46_106

184. Glycine transport via facillitated diffusion
   Glycine [cytosol] <=> Glycine [periplasm]
   Genes: k141_41_85

185. Glutathione export via ABC system (cytoplasm to periplasm)
   ATP [cytosol] + Reduced glutathione [cytosol] + H2O [cytosol] => ADP [cytosol] + Reduced glutathione [periplasm] + H+ [cytosol] + Phosphate [cytosol]
   Genes: k141_22_47 or k141_41_27 or k141_46_112 or (k141_41_27 and k141_43_1) or (k141_41_27 and k141_46_112)

186. Reduced glutathione via ABC system (periplasm)
   ATP [cytosol] + Reduced glutathione [periplasm] + H2O [cytosol] => ADP [cytosol] + Reduced glutathione [cytosol] + H+ [cytosol] + Phosphate [cytosol]
   Genes: (k141_36_120 and k141_36_88 and k141_36_89) or (k141_36_120 and k141_36_88 and k141_36_89 and k141_36_90) or (k141_36_120 and k141_36_88 and k141_36_89 and k141_41_60)

187. Lactose transport via proton aniport (periplasm)
   H+ [periplasm] + Lactose [cytosol] => H+ [cytosol] + Lactose [periplasm]
   Genes: k141_36_157 or k141_47_360

188. Lactose transport via proton symport (periplasm)
   H+ [periplasm] + Lactose [periplasm] => H+ [cytosol] + Lactose [cytosol]
   Genes: k141_36_200

189. Melibiose transport in via symport (periplasm)
   H+ [periplasm] + Melibiose [periplasm] => H+ [cytosol] + Melibiose [cytosol]
   Genes: k141_36_236

190. Melibiose transport in via antiport (periplasm)
   H+ [periplasm] + Melibiose [cytosol] => H+ [cytosol] + Melibiose [periplasm]
   Genes: k141_36_157 or k141_47_360

191. Manganese transport in via permease (no H+)
   Manganese [cytosol] => Manganese [periplasm]
   Genes: k141_41_56

192. Manganese (Mn+2) transport in via proton symport (periplasm)
   H+ [periplasm] + Manganese [periplasm] => H+ [cytosol] + Manganese [cytosol]
   Genes: k141_28_19 or k141_41_16

193. Protoheme transport via ABC system  periplasm to cytosol
   ATP [cytosol] + H2O [cytosol] + Protoheme [periplasm] => ADP [cytosol] + H+ [cytosol] + Protoheme [cytosol] + Phosphate [cytosol]
   Genes: k141_47_589

194. Protoheme transport via ABC system (periplasm), EC 3.6.3.41
   ATP [cytosol] + H2O [cytosol] + Protoheme [cytosol] => ADP [cytosol] + H+ [cytosol] + Protoheme [periplasm] + Phosphate [cytosol]

195. L-phenylalanine reversible transport via proton symport (periplasm)
   H+ [periplasm] + L-Phenylalanine [periplasm] => H+ [cytosol] + L-Phenylalanine [cytosol]
   Genes: k141_46_69 or k141_46_93

196. L-phenylalanine transport out (periplasm)
   L-Phenylalanine [cytosol] => L-Phenylalanine [periplasm]
   Genes: k141_46_69

197. Spermidine transport via ABC system (periplasm), EC 3.6.3.31
   ATP [cytosol] + H2O [cytosol] + Spermidine [periplasm] => ADP [cytosol] + H+ [cytosol] + Phosphate [cytosol] + Spermidine [cytosol]
   Genes: k141_23_25 or k141_47_219 or k141_47_458 or k141_47_544

198. Spermidine transport out via proton antiport (periplasm)
   H+ [periplasm] + Spermidine [cytosol] => H+ [cytosol] + Spermidine [periplasm]

199. L-tryptophan reversible transport via proton symport (periplasm)
   H+ [periplasm] + L-Tryptophan [periplasm] => H+ [cytosol] + L-Tryptophan [cytosol]
   Genes: k141_46_69 or k141_46_93

200. L-tryptophan transport out (periplasm)
   L-Tryptophan [cytosol] => L-Tryptophan [periplasm]
   Genes: k141_46_69

201. L-tyrosine reversible transport via proton symport (periplasm)
   H+ [periplasm] + L-Tyrosine [periplasm] => H+ [cytosol] + L-Tyrosine [cytosol]
   Genes: k141_46_69 or k141_46_93

202. L-tyrosine transport out (periplasm)
   L-Tyrosine [cytosol] => L-Tyrosine [periplasm]
   Genes: k141_46_69